Folate biosynthesis in Lysinibacillus sphaericus (strain C3-41)
Subsystem of Path2Models BMID000000141813, a genome-scale metabolic model of Lysinibacillus sphaericus (strain C3-41). It holds 29 reactions and 28 genes.
The model assigns no subsystems; reactions are grouped by the KEGG pathway of their KEGG reaction, so a group may be only a fragment of its pathway. Arrows are two-way because the pipeline did not curate directions.

1. dihydrofolate:NAD+ oxidoreductase, EC 1.5.1.3
   H(+) + NADH(2-) + folate <=> dihydrofolate(2-) + NAD(+)  (intracellular)
   Genes: Bsph_2724

2. 5,6,7,8-tetrahydrofolate:NAD+ oxidoreductase, EC 1.5.1.3
   H(+) + NADH(2-) + dihydrofolate(2-) <=> (6S)-5,6,7,8-tetrahydrofolate + NAD(+)  (intracellular)
   Genes: Bsph_2724

3. 5,6,7,8-tetrahydrofolate:NAD+ oxidoreductase, EC 1.5.1.3
   2 H(+) + 2 NADH(2-) + folate <=> (6S)-5,6,7,8-tetrahydrofolate + 2 NAD(+)  (intracellular)
   Genes: Bsph_2724

4. 5,6,7,8-tetrahydrofolate:NADP+ oxidoreductase, EC 1.5.1.3
   H(+) + dihydrofolate(2-) + NADPH <=> NADP(+) + (6S)-5,6,7,8-tetrahydrofolate  (intracellular)
   Genes: Bsph_2724 or MetaCyc_GJEL_2733_MONOMER

5. dihydrofolate:NADP+ oxidoreductase, EC 1.5.1.3
   H(+) + NADPH + folate <=> dihydrofolate(2-) + NADP(+)  (intracellular)
   Genes: Bsph_2724

6. 7,8-dihydropteroate:L-glutamate ligase (ADP-forming), EC 6.3.2.12, 6.3.2.17
   H(+) + dihydrofolate(2-) + ADP + phosphate <=> ATP + L-glutamate + 7,8-dihydropteroate  (intracellular)
   Genes: Bsph_3961 or Bsph_3962

7. 2-amino-4-hydroxy-6-hydroxymethyl-7,8-dihydropteridine-diphosphate:4-aminobenzoate 2-amino-4-hydroxydihydropteridine-6-methenyltransferase, EC 2.5.1.15
   2-Amino-4-hydroxy-6-hydroxymethyl-7,8-dihydropteridine diphosphate + 4-aminobenzoate <=> diphosphate(3-) + 7,8-dihydropteroate  (intracellular)
   Genes: Bsph_0097 or MetaCyc_GJEL_108_MONOMER

8. 2-amino-4-hydroxy-6-hydroxymethyl-7,8-dihydropteridine:4-aminobenzoate 2-amino-4-hydroxydihydropteridine-6-methenyltransferase, EC 2.5.1.15
   H2O + 7,8-dihydropteroate <=> 4-aminobenzoate + 2-amino-6-(hydroxymethyl)-7,8-dihydropteridin-4-ol  (intracellular)
   Genes: Bsph_0097

9. ATP:2-amino-4-hydroxy-6-hydroxymethyl-7,8-dihydropteridine 6'-pyrophosphotransferase, EC 2.7.6.3
   H(+) + 2-Amino-4-hydroxy-6-hydroxymethyl-7,8-dihydropteridine diphosphate + AMP <=> ATP + 2-amino-6-(hydroxymethyl)-7,8-dihydropteridin-4-ol  (intracellular)
   Genes: Bsph_0099 or MetaCyc_GJEL_110_MONOMER

10. 2-amino-4-hydroxy-6-(D-erythro-1,2,3-trihydroxypropyl)-7,8-dihydropteridine glycolaldehyde-lyase, EC 4.1.2.25
   7,8-dihydroneopterin <=> glycolaldehyde + 2-amino-6-(hydroxymethyl)-7,8-dihydropteridin-4-ol  (intracellular)
   Genes: Bsph_0098 or MetaCyc_GJEL_109_MONOMER

11. 4-amino-4-deoxychorismate pyruvate-lyase, EC 4.1.3.38
   H(+) + pyruvate + 4-aminobenzoate <=> 4-amino-4-deoxychorismate(1-)  (intracellular)
   Genes: Bsph_0096 or MetaCyc_GJEL_107_MONOMER

12. chorismate:L-glutamine aminotransferase, EC 2.6.1.85
   chorismate(2-) + L-glutamine zwitterion <=> 4-amino-4-deoxychorismate(1-) + L-glutamate  (intracellular)
   Genes: Bsph_0094 or Bsph_0095 or MetaCyc_GJEL_28_MONOMER or MetaCyc_GJEL_105_MONOMER

13. Tetrahydrofolyl-[Glu](n):L-glutamate gamma-ligase (ADP-forming), EC 6.3.2.17
   Tetrahydrofolyl-[Glu](n) + ATP + L-glutamate <=> Tetrahydrofolyl-[Glu](n) + ADP + phosphate  (intracellular)
   Genes: Bsph_3961 or Bsph_3962

14. Tetrahydrofolate:L-glutamate gamma-ligase (ADP-forming), EC 6.3.2.17
   ATP + (6S)-5,6,7,8-tetrahydrofolate + L-glutamate <=> a tetrahydrofolate-glutamate + ADP + phosphate  (intracellular)
   Genes: Bsph_3961 or Bsph_3962

15. GTP 8,9-lyase (cyclic pyranopterin monophosphate-forming), EC 4.1.99.18
   H2O + GTP <=> diphosphate(3-) + cyclic pyranopterin monophosphate hydrate  (intracellular)
   Genes: Bsph_3320 or Bsph_3321

16. R09395
   cyclic pyranopterin monophosphate hydrate + 2 a sulfur acceptor <=> Molybdopterin  (intracellular)
   Genes: Bsph_3313 or Bsph_3314

17. R04638, EC 3.6.1.-, 3.6.1.n4
   H2O + 7,8-dihydroneopterin 3'-triphosphate(4-) <=> H(+) + diphosphate(3-) + 7,8-dihydroneopterin 3'-phosphate(2-)  (intracellular)

18. R04621, EC 3.6.1.-
   phosphate + 7,8-dihydroneopterin <=> 7,8-dihydroneopterin 3'-phosphate(2-) + H2O  (intracellular)

19. 5,6,7,8-tetrahydrofolate:NADP+ oxidoreductase, EC 1.5.1.3
   2 H(+) + 2 NADPH + folate <=> 2 NADP(+) + (6S)-5,6,7,8-tetrahydrofolate  (intracellular)
   Genes: Bsph_2724

20. 7-aminomethyl-7-carbaguanine:NADP+ oxidoreductase, EC 1.7.1.13
   3 H(+) + 7-cyano-7-deazaguanine + 2 NADPH <=> 7-ammoniomethyl-7-deazaguanine + 2 NADP(+)  (intracellular)
   Genes: Bsph_3090 or MetaCyc_GJEL_3086_MONOMER

21. GTP 8,9-hydrolase, EC 3.5.4.16
   H(+) + H2O + GTP <=> Formamidopyrimidine nucleoside triphosphate  (intracellular)
   Genes: Bsph_1930

22. formamidopyrimidine nucleoside triphosphate amidohydrolase, EC 3.5.4.16
   H2O + Formamidopyrimidine nucleoside triphosphate <=> 2 H(+) + formate + triaminopyrimidine triphosphate  (intracellular)
   Genes: Bsph_1930

23. 2,5-Diaminopyrimidine nucleoside triphosphate mutase, EC 3.5.4.16
   H(+) + triaminopyrimidine triphosphate <=> 2,5-Diamino-6-(5'-triphosphoryl-3',4'-trihydroxy-2'-oxopentyl)- amino-4-oxopyrimidine  (intracellular)
   Genes: Bsph_1930

24. 2-Amino-4-hydroxy-6-(erythro-1,2,3-trihydroxypropyl) dihydropteridine triphosphate hydrolase, EC 3.5.4.16
   H(+) + H2O + 7,8-dihydroneopterin 3'-triphosphate(4-) <=> 2,5-Diamino-6-(5'-triphosphoryl-3',4'-trihydroxy-2'-oxopentyl)- amino-4-oxopyrimidine  (intracellular)
   Genes: Bsph_1930

25. 7-carboxy-7-carbaguanine:ammonia ligase (ADP-forming), EC 6.3.4.20
   H(+) + H2O + 7-cyano-7-deazaguanine + ADP + phosphate <=> NH4(+) + ATP + 7-carboxy-7-deazaguanine  (intracellular)
   Genes: Bsph_3089

26. 6-carboxy-5,6,7,8-tetrahydropterin ammonia-lyase, EC 4.3.99.3
   H(+) + 6-carboxy-5,6,7,8-tetrahydropterin <=> NH4(+) + 7-carboxy-7-deazaguanine  (intracellular)
   Genes: Bsph_3087

27. 2-Amino-4-hydroxy-6-(erythro-1,2,3-trihydroxypropyl) dihydropteridine triphosphate phosphohydrolase (alkaline optimum), EC 3.1.3.1
   3 H2O + 7,8-dihydroneopterin 3'-triphosphate(4-) <=> 2 H(+) + 3 phosphate + 7,8-dihydroneopterin  (intracellular)
   Genes: Bsph_0475

28. 2-amino-4-hydroxy-6-(erythro-1,2,3-trihydroxypropyl) dihydropteridine triphosphate lyase, EC 4.2.3.12
   H(+) + triphosphate(4-) + 6-pyruvoyl-5,6,7,8-tetrahydropterin <=> H(+) + 7,8-dihydroneopterin 3'-triphosphate(4-)  (intracellular)
   Genes: Bsph_3088 or MetaCyc_GJEL_3084_MONOMER

29. 7,8-dihydroneopterin 3'-triphosphate acetaldehyde-lyase (6-carboxy-5,6,7,8-tetrahydropterin and triphosphate-forming), EC 4.1.2.50
   H(+) + H2O + 7,8-dihydroneopterin 3'-triphosphate(4-) <=> 2 H(+) + 6-carboxy-5,6,7,8-tetrahydropterin + triphosphate(4-) + acetaldehyde  (intracellular)
   Genes: Bsph_3088

Genes: Bsph_2724, MetaCyc_GJEL_2733_MONOMER, Bsph_0094, Bsph_0095, MetaCyc_GJEL_28_MONOMER, MetaCyc_GJEL_105_MONOMER, Bsph_0096, MetaCyc_GJEL_107_MONOMER, Bsph_3961, Bsph_3962, Bsph_0097, MetaCyc_GJEL_108_MONOMER, Bsph_0099, MetaCyc_GJEL_110_MONOMER, Bsph_0098, MetaCyc_GJEL_109_MONOMER, Bsph_1930, Bsph_0475, Bsph_3088, MetaCyc_GJEL_3084_MONOMER, Bsph_3320, Bsph_3321, Bsph_3313, Bsph_3314, Bsph_3087, Bsph_3089, Bsph_3090, MetaCyc_GJEL_3086_MONOMER